Carbon metabolism - Aquaspirillum sp. LM1
KEGG pathway aql01200
Organism: Aquaspirillum sp. LM1 (Prokaryotes > Bacteria > Betaproteobacteria > Aquaspirillum)
Derived from the reference map by orthology, which does not show that the pathway is active here.
Only part of this genome's gene assignments is listed here.
Class: Pathway map

Carbon metabolism is the most basic aspect of life. This map presents an overall view of central carbon metabolism, where the number of carbons is shown for each compound denoted by a circle, excluding a cofactor (CoA, CoM, THF, or THMPT) that is replaced by an asterisk. The map contains carbon utilization pathways of glycolysis (map00010), pentose phosphate pathway (map00030), and citrate cycle (map00020), and six known carbon fixation pathways (map00710 and map00720) as well as some pathways of methane metabolism (map00680). The six carbon fixation pathways are: (1) reductive pentose phosphate cycle (Calvin cycle) in plants and cyanobacteria that perform oxygenic photosynthesis, (2) reductive citrate cycle in photosynthetic green sulfur bacteria and some chemolithoautotrophs, (3) 3-hydroxypropionate bi-cycle in photosynthetic green nonsulfur bacteria, two variants of 4-hydroxybutyrate pathways in Crenarchaeota called (4) hydroxypropionate-hydroxybutyrate cycle and (5) dicarboxylate-hydroxybutyrate cycle, and (6) reductive acetyl-CoA pathway in methanogenic bacteria.

## Citrate cycle (TCA cycle, Krebs cycle) (module M00009, complete in this genome)
1. Acetyl-CoA + Oxaloacetate <=> Citrate. Citrate + CoA <=> Acetyl-CoA + H2O + Oxaloacetate (R00351, EC 2.3.3.1, 2.3.3.5). Catalysed by citrate synthase: BXU06_03490; 2-methylcitrate synthase: BXU06_07190.
2. Citrate => Isocitrate. Citrate <=> cis-Aconitate + H2O (R01325, EC 4.2.1.3). Catalysed by aconitate hydratase 2 / 2-methylisocitrate dehydratase: BXU06_05815. Then: Isocitrate <=> cis-Aconitate + H2O (R01900, EC 4.2.1.3). Catalysed by aconitate hydratase 2 / 2-methylisocitrate dehydratase: BXU06_05815. Alternatively: Citrate <=> Isocitrate (R01324, EC 4.2.1.3). Catalysed by aconitate hydratase 2 / 2-methylisocitrate dehydratase: BXU06_05815.
3. Isocitrate => 2-Oxoglutarate. Isocitrate + NADP+ <=> Oxalosuccinate + NADPH + H+ (R01899, EC 1.1.1.42). Catalysed by isocitrate dehydrogenase: BXU06_11975. Then: Oxalosuccinate <=> 2-Oxoglutarate + CO2 (R00268, EC 1.1.1.42). Catalysed by isocitrate dehydrogenase: BXU06_11975. Alternatively: Isocitrate + NADP+ <=> 2-Oxoglutarate + CO2 + NADPH + H+ (R00267, EC 1.1.1.42). Catalysed by isocitrate dehydrogenase: BXU06_11975.
4. 2-Oxoglutarate + Enzyme N6-(lipoyl)lysine => [Dihydrolipoyllysine-residue succinyltransferase] S-succinyldihydrolipoyllysine. 2-Oxoglutarate + Thiamin diphosphate <=> 3-Carboxy-1-hydroxypropyl-ThPP + CO2 (R00621, EC 1.2.4.2). Catalysed by 2-oxoglutarate dehydrogenase E1 component: BXU06_03495. Then: 3-Carboxy-1-hydroxypropyl-ThPP + Enzyme N6-(lipoyl)lysine <=> [Dihydrolipoyllysine-residue succinyltransferase] S-succinyldihydrolipoyllysine + Thiamin diphosphate (R03316, EC 1.2.4.2). Catalysed by 2-oxoglutarate dehydrogenase E1 component: BXU06_03495. Alternatively: 2-Oxoglutarate + Enzyme N6-(lipoyl)lysine <=> [Dihydrolipoyllysine-residue succinyltransferase] S-succinyldihydrolipoyllysine + CO2 (R01700, EC 1.2.4.2). Catalysed by 2-oxoglutarate dehydrogenase E1 component: BXU06_03495.
5. [Dihydrolipoyllysine-residue succinyltransferase] S-succinyldihydrolipoyllysine => Succinyl-CoA + Enzyme N6-(dihydrolipoyl)lysine. Succinyl-CoA + Enzyme N6-(dihydrolipoyl)lysine <=> CoA + [Dihydrolipoyllysine-residue succinyltransferase] S-succinyldihydrolipoyllysine (R02570, EC 2.3.1.61). Catalysed by 2-oxoglutarate dehydrogenase E2 component (dihydrolipoamide succinyltransferase): BXU06_03500.
6. Enzyme N6-(dihydrolipoyl)lysine => Enzyme N6-(lipoyl)lysine. Enzyme N6-(dihydrolipoyl)lysine + NAD+ <=> Enzyme N6-(lipoyl)lysine + NADH + H+ (R07618, EC 1.8.1.4). Catalysed by dihydrolipoyl dehydrogenase: BXU06_00235, BXU06_03505.
7. Succinyl-CoA <=> Succinate. ATP + Succinate + CoA <=> ADP + Orthophosphate + Succinyl-CoA (R00405, EC 6.2.1.5). Catalysed by succinyl-CoA synthetase alpha subunit: BXU06_03515; succinyl-CoA synthetase beta subunit: BXU06_03510.
8. Succinate <=> Fumarate. Quinone + Succinate <=> Hydroquinone + Fumarate (R02164, EC 1.3.5.1). Catalysed by succinate dehydrogenase flavoprotein subunit: BXU06_03475; succinate dehydrogenase iron-sulfur subunit: sdhB (BXU06_03480); succinate dehydrogenase cytochrome b subunit: BXU06_03465; succinate dehydrogenase membrane anchor subunit: BXU06_03470.
9. Fumarate <=> (S)-Malate. (S)-Malate <=> Fumarate + H2O (R01082, EC 4.2.1.2). Catalysed by fumarate hydratase, class I: BXU06_10650.
10. (S)-Malate <=> Oxaloacetate. (S)-Malate + NAD+ <=> Oxaloacetate + NADH + H+ (R00342, EC 1.1.1.37). Catalysed by malate dehydrogenase: BXU06_03455.

## Methylcitrate cycle (module M00982, complete in this genome)
1. Oxaloacetate + Propanoyl-CoA <=> 2-Methylcitrate. 2-Methylcitrate + CoA <=> Propanoyl-CoA + Oxaloacetate + H2O (R00931, EC 2.3.3.5). Catalysed by 2-methylcitrate synthase: BXU06_07190.
2. 2-Methylcitrate => 2-Methyl-trans-aconitate. 2-Methylcitrate <=> 2-Methyl-trans-aconitate + H2O (R11263, EC 4.2.1.117). Catalysed by 2-methylcitrate dehydratase (2-methyl-trans-aconitate forming): BXU06_07195.
3. 2-Methyl-trans-aconitate <=> (Z)-But-2-ene-1,2,3-tricarboxylate (R11264, EC 5.3.3.-). Catalysed by 2-methylaconitate isomerase: BXU06_07200.
4. (Z)-But-2-ene-1,2,3-tricarboxylate <=> (2S,3R)-3-Hydroxybutane-1,2,3-tricarboxylate. (2S,3R)-3-Hydroxybutane-1,2,3-tricarboxylate <=> (Z)-But-2-ene-1,2,3-tricarboxylate + H2O (R04425, EC 4.2.1.99). Catalysed by aconitate hydratase 2 / 2-methylisocitrate dehydratase: BXU06_05815.
5. (2S,3R)-3-Hydroxybutane-1,2,3-tricarboxylate <=> Succinate. (2S,3R)-3-Hydroxybutane-1,2,3-tricarboxylate <=> Pyruvate + Succinate (R00409, EC 4.1.3.30). Catalysed by isocitrate/methylisocitrate lyase: BXU06_10255; methylisocitrate lyase: BXU06_07185.
6. Succinate <=> Fumarate. Reaction R02164 (BXU06_03475, sdhB, BXU06_03465, BXU06_03470), as in step 8 of module M00009.
7. Fumarate <=> (S)-Malate. Reaction R01082 (BXU06_10650), as in step 9 of module M00009.
8. (S)-Malate <=> Oxaloacetate. Reaction R00342 (BXU06_03455), as in step 10 of module M00009.

## Pentose phosphate pathway, non-oxidative phase, fructose-6P => ribose-5P (module M00007, complete in this genome)
1. D-Fructose 6-phosphate + D-Glyceraldehyde 3-phosphate <=> D-Erythrose 4-phosphate + D-Xylulose 5-phosphate (R01067, EC 2.2.1.1). Catalysed by transketolase: BXU06_15935.
2. D-Erythrose 4-phosphate + D-Fructose 6-phosphate <=> Sedoheptulose 7-phosphate + D-Glyceraldehyde 3-phosphate. Sedoheptulose 7-phosphate + D-Glyceraldehyde 3-phosphate <=> D-Erythrose 4-phosphate + D-Fructose 6-phosphate (R08575, EC 2.2.1.2). Catalysed by transaldolase: BXU06_16395.
3. Sedoheptulose 7-phosphate + D-Glyceraldehyde 3-phosphate <=> D-Ribose 5-phosphate + D-Xylulose 5-phosphate (R01641, EC 2.2.1.1). Catalysed by transketolase: BXU06_15935.
4. D-Xylulose 5-phosphate <=> D-Ribulose 5-phosphate. D-Ribulose 5-phosphate <=> D-Xylulose 5-phosphate (R01529, EC 5.1.3.1). Catalysed by ribulose-phosphate 3-epimerase: BXU06_09210.
5. D-Ribulose 5-phosphate <=> D-Ribose 5-phosphate. D-Ribose 5-phosphate <=> D-Ribulose 5-phosphate (R01056, EC 5.3.1.6). Catalysed by ribose 5-phosphate isomerase A: BXU06_04830.

## Glyoxylate cycle (module M00012, complete in this genome)
1. Acetyl-CoA + Oxaloacetate <=> Citrate. Reaction R00351 (BXU06_03490, BXU06_07190), as in step 1 of module M00009.
2. Citrate => cis-Aconitate. Reaction R01325 (BXU06_05815), as in step 2 of module M00009.
3. cis-Aconitate => Isocitrate. Reaction R01900 (BXU06_05815), as in step 2 of module M00009.
4. Isocitrate => Glyoxylate. Isocitrate <=> Succinate + Glyoxylate (R00479, EC 4.1.3.1). Catalysed by isocitrate/methylisocitrate lyase: BXU06_10255.
5. Acetyl-CoA + Glyoxylate <=> (S)-Malate. (S)-Malate + CoA <=> Acetyl-CoA + H2O + Glyoxylate (R00472, EC 2.3.3.9). Catalysed by malate synthase: BXU06_09095.
6. (S)-Malate <=> Oxaloacetate. Reaction R00342 (BXU06_03455), as in step 10 of module M00009.

## Glycine cleavage system (module M00621, complete in this genome)
1. Glycine + Lipoylprotein <=> [Protein]-S8-aminomethyldihydrolipoyllysine + CO2 (R03425, EC 1.4.4.2). Catalysed by glycine cleavage system P protein (glycine dehydrogenase): BXU06_03945.
2. [Protein]-S8-aminomethyldihydrolipoyllysine + Tetrahydrofolate <=> Dihydrolipoylprotein + 5,10-Methylenetetrahydrofolate + Ammonia (R04125, EC 2.1.2.10). Catalysed by glycine cleavage system T protein (aminomethyltransferase): BXU06_03955.
3. Dihydrolipoylprotein => Lipoylprotein. Dihydrolipoylprotein + NAD+ <=> Lipoylprotein + NADH + H+ (R03815, EC 1.8.1.4). Catalysed by dihydrolipoyl dehydrogenase: BXU06_00235, BXU06_03505.
4. From the substrate of step 2: Glycine + Tetrahydrofolate => Ammonia + 5,10-Methylenetetrahydrofolate. Glycine + Tetrahydrofolate + NAD+ <=> 5,10-Methylenetetrahydrofolate + Ammonia + CO2 + NADH + H+ (R01221, EC 1.4.1.27). Catalysed by glycine cleavage system P protein (glycine dehydrogenase): BXU06_03945; dihydrolipoyl dehydrogenase: BXU06_00235, BXU06_03505; glycine cleavage system T protein (aminomethyltransferase): BXU06_03955.

## Serine biosynthesis, glycerate-3P => serine (module M00020, complete in this genome)
1. 3-Phospho-D-glycerate => 3-Phosphonooxypyruvate. 3-Phospho-D-glycerate + NAD+ <=> 3-Phosphonooxypyruvate + NADH + H+ (R01513, EC 1.1.1.95). Catalysed by D-3-phosphoglycerate dehydrogenase / 2-oxoglutarate reductase: BXU06_03315.
2. 3-Phosphonooxypyruvate => O-Phospho-L-serine. O-Phospho-L-serine + 2-Oxoglutarate <=> 3-Phosphonooxypyruvate + L-Glutamate (R04173, EC 2.6.1.52). Catalysed by phosphoserine aminotransferase: BXU06_06570.
3. O-Phospho-L-serine => L-Serine. O-Phospho-L-serine + H2O <=> L-Serine + Orthophosphate (R00582, EC 3.1.3.3). Catalysed by phosphoserine phosphatase: BXU06_01970.

## Cysteine biosynthesis, serine => cysteine (module M00021, complete in this genome)
1. L-Serine => O-Acetyl-L-serine. L-Serine + Acetyl-CoA <=> O-Acetyl-L-serine + CoA (R00586, EC 2.3.1.30). Catalysed by serine O-acetyltransferase: BXU06_12015, BXU06_13860, BXU06_16165.
2. O-Acetyl-L-serine + Hydrogen sulfide => L-Cysteine. O-Acetyl-L-serine + Hydrogen sulfide <=> L-Cysteine + Acetate (R00897, EC 2.5.1.47). Catalysed by cysteine synthase: BXU06_07125.

## Phosphate acetyltransferase-acetate kinase pathway, acetyl-CoA => acetate (module M00579, complete in this genome)
1. Acetyl-CoA <=> Acetyl phosphate. Acetyl-CoA + Orthophosphate <=> CoA + Acetyl phosphate (R00230, EC 2.3.1.8). Catalysed by phosphate acetyltransferase: BXU06_03560; phosphate acetyltransferase: BXU06_06090.
2. Acetyl phosphate <=> Acetate. ATP + Acetate <=> ADP + Acetyl phosphate (R00315, EC 2.7.2.1). Catalysed by acetate kinase: BXU06_03565, BXU06_06085.

## Reductive pentose phosphate cycle (Calvin cycle) (module M00165, partly present)
1. CO2 + D-Ribulose 1,5-bisphosphate => 3-Phospho-D-glycerate. Reaction R00024.
2. 3-Phospho-D-glycerate <=> 3-Phospho-D-glyceroyl phosphate. ATP + 3-Phospho-D-glycerate <=> ADP + 3-Phospho-D-glyceroyl phosphate (R01512, EC 2.7.2.3). Catalysed by phosphoglycerate kinase: BXU06_15945.
3. 3-Phospho-D-glyceroyl phosphate <=> D-Glyceraldehyde 3-phosphate. D-Glyceraldehyde 3-phosphate + Orthophosphate + NAD+ <=> 3-Phospho-D-glyceroyl phosphate + NADH + H+ (R01061, EC 1.2.1.12). Catalysed by glyceraldehyde 3-phosphate dehydrogenase (phosphorylating): BXU06_15940.
4. D-Glyceraldehyde 3-phosphate <=> Glycerone phosphate (R01015, EC 5.3.1.1). Catalysed by triosephosphate isomerase (TIM): BXU06_12310.
5. D-Glyceraldehyde 3-phosphate + Glycerone phosphate <=> D-Fructose 1,6-bisphosphate. D-Fructose 1,6-bisphosphate <=> Glycerone phosphate + D-Glyceraldehyde 3-phosphate (R01068, EC 4.1.2.13). Catalysed by fructose-bisphosphate aldolase, class II: BXU06_15960.
6. D-Fructose 1,6-bisphosphate => D-Fructose 6-phosphate. Reaction R00762.
7. D-Fructose 6-phosphate + D-Glyceraldehyde 3-phosphate <=> D-Erythrose 4-phosphate + D-Xylulose 5-phosphate. Reaction R01067 (BXU06_15935), as in step 1 of module M00007.
8. D-Erythrose 4-phosphate + Glycerone phosphate => Sedoheptulose 1,7-bisphosphate. Sedoheptulose 1,7-bisphosphate <=> Glycerone phosphate + D-Erythrose 4-phosphate (R01829, EC 4.1.2.13). Catalysed by fructose-bisphosphate aldolase, class II: BXU06_15960.
9. From the product of step 7: D-Erythrose 4-phosphate + D-Fructose 6-phosphate <=> Sedoheptulose 7-phosphate + D-Glyceraldehyde 3-phosphate. Reaction R08575 (BXU06_16395), as in step 2 of module M00007.
10. From the product of step 8: Sedoheptulose 1,7-bisphosphate => Sedoheptulose 7-phosphate. Reaction R01845.
11. Sedoheptulose 7-phosphate + D-Glyceraldehyde 3-phosphate <=> D-Ribose 5-phosphate + D-Xylulose 5-phosphate. Reaction R01641 (BXU06_15935), as in step 3 of module M00007.
12. D-Ribose 5-phosphate <=> D-Ribulose 5-phosphate. Reaction R01056 (BXU06_04830), as in step 5 of module M00007.
13. From the product of step 11: D-Xylulose 5-phosphate <=> D-Ribulose 5-phosphate. Reaction R01529 (BXU06_09210), as in step 4 of module M00007.
14. D-Ribulose 5-phosphate => D-Ribulose 1,5-bisphosphate. Reaction R01523.

## Glycolysis (Embden-Meyerhof pathway), glucose => pyruvate (module M00001, partly present)
1. alpha-D-Glucose => alpha-D-Glucose 6-phosphate. Reaction R01786 or R02189 or R09085.
2. alpha-D-Glucose 6-phosphate <=> D-Fructose 6-phosphate (R13199, EC 5.3.1.9). Catalysed by glucose-6-phosphate isomerase: BXU06_03680, BXU06_03995.
3. D-Fructose 6-phosphate => D-Fructose 1,6-bisphosphate. ATP + D-Fructose 6-phosphate <=> ADP + D-Fructose 1,6-bisphosphate (R00756, EC 2.7.1.11). Catalysed by ATP-dependent phosphofructokinase / diphosphate-dependent phosphofructokinase: BXU06_10030.
4. D-Fructose 1,6-bisphosphate <=> Glycerone phosphate + D-Glyceraldehyde 3-phosphate. Reaction R01068 (BXU06_15960), as in step 5 of module M00165.
5. Glycerone phosphate <=> D-Glyceraldehyde 3-phosphate. Reaction R01015 (BXU06_12310), as in step 4 of module M00165.
6. D-Glyceraldehyde 3-phosphate <=> 3-Phospho-D-glyceroyl phosphate. Reaction R01061 (BXU06_15940), as in step 3 of module M00165.
7. 3-Phospho-D-glyceroyl phosphate <=> 3-Phospho-D-glycerate. Reaction R01512 (BXU06_15945), as in step 2 of module M00165.
8. 3-Phospho-D-glycerate <=> 2-Phospho-D-glycerate. 2-Phospho-D-glycerate <=> 3-Phospho-D-glycerate (R01518, EC 5.4.2.11, 5.4.2.12). Catalysed by 2,3-bisphosphoglycerate-independent phosphoglycerate mutase: BXU06_06810; 2,3-bisphosphoglycerate-dependent phosphoglycerate mutase: BXU06_06360.
9. 2-Phospho-D-glycerate <=> Phosphoenolpyruvate. 2-Phospho-D-glycerate <=> Phosphoenolpyruvate + H2O (R00658, EC 4.2.1.11). Catalysed by enolase 1/2/3: BXU06_10970.
10. Phosphoenolpyruvate => Pyruvate. Reaction R00200.

## Formaldehyde assimilation, serine pathway (module M00346, partly present)
1. Glycine => L-Serine. 5,10-Methylenetetrahydrofolate + Glycine + H2O <=> Tetrahydrofolate + L-Serine (R00945, EC 2.1.2.1). Catalysed by glycine hydroxymethyltransferase: glyA (BXU06_09435).
2. L-Serine => Hydroxypyruvate. Reaction R00588.
3. Hydroxypyruvate => D-Glycerate. D-Glycerate + NAD+ <=> Hydroxypyruvate + NADH + H+ (R01388, EC 1.1.1.29). Catalysed by glycerate dehydrogenase: BXU06_12715.
4. D-Glycerate => 2-Phospho-D-glycerate. Reaction R08572.
5. 2-Phospho-D-glycerate <=> Phosphoenolpyruvate. Reaction R00658 (BXU06_10970), as in step 9 of module M00001.
6. Phosphoenolpyruvate => Oxaloacetate. Orthophosphate + Oxaloacetate <=> H2O + Phosphoenolpyruvate + CO2 (R00345, EC 4.1.1.31). Catalysed by phosphoenolpyruvate carboxylase: BXU06_00065.
7. Oxaloacetate <=> (S)-Malate. Reaction R00342 (BXU06_03455), as in step 10 of module M00009.
8. (S)-Malate => L-Malyl-CoA. Reaction R01256.
9. L-Malyl-CoA <=> Glyoxylate. Reaction R00473.
10. Glyoxylate => Glycine. Reaction R00588.

## Further reactions
  Acetyl-CoA => Malonyl-CoA. ATP + Acetyl-CoA + HCO3- <=> ADP + Orthophosphate + Malonyl-CoA (R00742, EC 6.4.1.2). Catalysed by acetyl-CoA carboxylase, biotin carboxylase subunit: BXU06_12505; acetyl-CoA carboxylase carboxyl transferase subunit alpha: BXU06_09165; acetyl-CoA carboxylase carboxyl transferase subunit beta: BXU06_05560; acetyl-CoA carboxylase biotin carboxyl carrier protein: BXU06_12500.
  (S)-3-Hydroxybutanoyl-CoA <=> Acetoacetyl-CoA. (S)-3-Hydroxybutanoyl-CoA + NAD+ <=> Acetoacetyl-CoA + NADH + H+ (R01975, EC 1.1.1.35). Catalysed by 3-hydroxyacyl-CoA dehydrogenase: BXU06_07650.
  Acetoacetyl-CoA <=> Acetyl-CoA. 2 Acetyl-CoA <=> CoA + Acetoacetyl-CoA (R00238, EC 2.3.1.9). Catalysed by acetyl-CoA C-acetyltransferase: BXU06_03085, BXU06_08695, BXU06_10570.
  Pyruvate => Phosphoenolpyruvate. ATP + Pyruvate + H2O <=> AMP + Phosphoenolpyruvate + Orthophosphate (R00199, EC 2.7.9.2). Catalysed by pyruvate, water dikinase: BXU06_11485.
  Acetoacetyl-CoA <=> (R)-3-Hydroxybutanoyl-CoA. (R)-3-Hydroxybutanoyl-CoA + NADP+ <=> Acetoacetyl-CoA + NADPH + H+ (R01977, EC 1.1.1.36). Catalysed by acetoacetyl-CoA reductase: BXU06_09460.
  (R)-3-Hydroxybutanoyl-CoA <=> Crotonoyl-CoA. (R)-3-Hydroxybutanoyl-CoA <=> Crotonoyl-CoA + H2O (R03027, EC 4.2.1.55). Catalysed by 3-hydroxybutyryl-CoA dehydratase: BXU06_11435.
  Hydrogen peroxide => Oxygen. 2 Hydrogen peroxide <=> Oxygen + 2 H2O (R00009, EC 1.11.1.6). Catalysed by catalase: BXU06_09600.
  Acetate => Acetyl-CoA. ATP + Acetate + CoA <=> AMP + Diphosphate + Acetyl-CoA (R00235, EC 6.2.1.1). Catalysed by acetyl-CoA synthetase: BXU06_06255.
  10-Formyltetrahydrofolate => 5,10-Methenyltetrahydrofolate. 5,10-Methenyltetrahydrofolate + H2O <=> 10-Formyltetrahydrofolate + H+ (R01655, EC 3.5.4.9). Catalysed by methylenetetrahydrofolate dehydrogenase (NADP+) / methenyltetrahydrofolate cyclohydrolase: BXU06_10405.
  5,10-Methenyltetrahydrofolate => 5,10-Methylenetetrahydrofolate. 5,10-Methylenetetrahydrofolate + NADP+ <=> 5,10-Methenyltetrahydrofolate + NADPH (R01220, EC 1.5.1.5). Catalysed by methylenetetrahydrofolate dehydrogenase (NADP+) / methenyltetrahydrofolate cyclohydrolase: BXU06_10405.
  5,10-Methylenetetrahydrofolate => 5-Methyltetrahydrofolate. 5-Methyltetrahydrofolate + NAD+ <=> 5,10-Methylenetetrahydrofolate + NADH + H+ (R07168, EC 1.5.1.54). Catalysed by methylenetetrahydrofolate reductase (NADH): BXU06_12200.
  Propanoyl-CoA => Propenoyl-CoA. Electron-transferring flavoprotein + Propanoyl-CoA <=> Reduced electron-transferring flavoprotein + Propenoyl-CoA (R04432, EC 1.3.8.1). Catalysed by butyryl-CoA dehydrogenase: BXU06_03080.
  3-Oxopropanoate => Acetyl-CoA. 3-Oxopropanoate + CoA + NAD+ <=> Acetyl-CoA + CO2 + NADH + H+ (R00705, EC 1.2.1.18, 1.2.1.27). Catalysed by malonate-semialdehyde dehydrogenase (acetylating) / methylmalonate-semialdehyde dehydrogenase: BXU06_03135, BXU06_16285.
  3-Oxopropanoate => Acetyl-CoA. 3-Oxopropanoate + CoA + NADP+ <=> Acetyl-CoA + CO2 + NADPH + H+ (R00706, EC 1.2.1.18). Catalysed by malonate-semialdehyde dehydrogenase (acetylating) / methylmalonate-semialdehyde dehydrogenase: BXU06_03135, BXU06_16285.
  (S)-Malate <=> Pyruvate + CO2. (S)-Malate + NADP+ <=> Pyruvate + CO2 + NADPH + H+ (R00216, EC 1.1.1.40). Catalysed by malate dehydrogenase (oxaloacetate-decarboxylating)(NADP+): BXU06_08830.
  D-Ribose 5-phosphate <=> 5-Phospho-alpha-D-ribose 1-diphosphate. ATP + D-Ribose 5-phosphate <=> AMP + 5-Phospho-alpha-D-ribose 1-diphosphate (R01049, EC 2.7.6.1). Catalysed by ribose-phosphate pyrophosphokinase: BXU06_12380.
  Pyruvate => Acetyl-CoA. Pyruvate + CoA + NAD+ <=> Acetyl-CoA + CO2 + NADH + H+ (R00209, EC 1.2.1.104). Catalysed by pyruvate dehydrogenase E1 component: BXU06_00225; dihydrolipoyl dehydrogenase: BXU06_00235, BXU06_03505; pyruvate dehydrogenase E2 component (dihydrolipoyllysine-residue acetyltransferase): BXU06_00230.
  Butanoyl-CoA => Crotonoyl-CoA. Butanoyl-CoA + FAD <=> FADH2 + Crotonoyl-CoA (R01175, EC 1.3.8.1). Catalysed by butyryl-CoA dehydrogenase: BXU06_03080.
  (S)-3-Hydroxybutanoyl-CoA <=> Acetoacetyl-CoA. (S)-3-Hydroxybutanoyl-CoA + NADP+ <=> Acetoacetyl-CoA + NADPH + H+ (R01976, EC 1.1.1.157). Catalysed by 3-hydroxybutyryl-CoA dehydrogenase: BXU06_01485, BXU06_03095.
  2-Oxoglutarate => Succinyl-CoA. 2-Oxoglutarate + CoA + NAD+ <=> Succinyl-CoA + CO2 + NADH + H+ (R08549, EC 1.2.1.105). Catalysed by 2-oxoglutarate dehydrogenase E1 component: BXU06_03495; dihydrolipoyl dehydrogenase: BXU06_00235, BXU06_03505; 2-oxoglutarate dehydrogenase E2 component (dihydrolipoamide succinyltransferase): BXU06_03500.
  alpha-D-Glucose 6-phosphate <=> beta-D-Fructose 6-phosphate (R02740, EC 5.3.1.9). Catalysed by glucose-6-phosphate isomerase: BXU06_03680, BXU06_03995.
  L-Serine => Ammonia + Pyruvate. L-Serine <=> Pyruvate + Ammonia (R00220, EC 4.3.1.17, 4.3.1.19). Catalysed by L-serine dehydratase: BXU06_13540; threonine dehydratase: BXU06_08670.
  Formate => CO2. Formate + NAD+ <=> H+ + CO2 + NADH (R00519, EC 1.17.1.9). Catalysed by formate dehydrogenase iron-sulfur subunit: BXU06_10385.
  Formaldehyde => Formate. S-Formylglutathione + H2O <=> Formate + Glutathione (R00527, EC 3.1.2.12). Catalysed by S-formylglutathione hydrolase: BXU06_11445.
  Formaldehyde => Formate. S-(Hydroxymethyl)glutathione + NAD+ <=> S-Formylglutathione + NADH + H+ (R06983, EC 1.1.1.284). Catalysed by S-(hydroxymethyl)glutathione dehydrogenase / alcohol dehydrogenase: BXU06_11450.

## Modules complete in this genome
  Serine biosynthesis, glycerate-3P => serine (M00020)
  Cysteine biosynthesis, serine => cysteine (M00021)
  Citrate cycle, first carbon oxidation, oxaloacetate => 2-oxoglutarate (M00010)
  Citrate cycle, second carbon oxidation, 2-oxoglutarate => oxaloacetate (M00011)
  Glyoxylate cycle (M00012)
  PRPP biosynthesis, ribose-5P => PRPP (M00005)
  Pentose phosphate pathway, non-oxidative phase, fructose-6P => ribose-5P (M00007)
  Citrate cycle (TCA cycle, Krebs cycle) (M00009)
  Glycine cleavage system (M00621)
  Phosphate acetyltransferase-acetate kinase pathway, acetyl-CoA => acetate (M00579)
  CAM (Crassulacean acid metabolism), dark (M00168)
  Pyruvate oxidation, pyruvate => acetyl-CoA (M00307)
  Methylcitrate cycle (M00982)
